One subsystem of Model Exported from COBRA Toolbox (emilpaulitz/PCM), a genome-scale metabolic model of an organism or community that the file does not name: 4 reactions and 4 genes.

1. Gln synthetase, EC 6.3.1.2
   Adenosine 5-triphosphate + Glutamate + Ammonia + 1.55063 prot_G01569 → Adenosine 5-diphosphate + Orthophosphate + Glutamine + H+, proton  (chloroplast)
   Genes: ATJea_5G35950

2. L-glutamate:ferredoxin oxidoreductase (transaminating), EC 1.4.7.1
   alpha-Ketoglutarate, 2-Oxoglutarate + Glutamine + 2 H+, proton + 2 Reduced ferredoxin + 0.30047 prot_G00578 → 2 Glutamate + 2 Oxidized ferredoxin  (chloroplast)
   Genes: ATJea_2G40170

3. L-glutamate:ferredoxin oxidoreductase (transaminating), EC 1.4.7.1
   alpha-Ketoglutarate, 2-Oxoglutarate + Glutamine + 2 H+, proton + 2 Reduced ferredoxin + 0.298901 prot_G01334 → 2 Glutamate + 2 Oxidized ferredoxin  (chloroplast)
   Genes: ATJea_5G13080

4. L-glutamate:ferredoxin oxidoreductase (transaminating), EC 1.4.7.1
   alpha-Ketoglutarate, 2-Oxoglutarate + Glutamine + 2 H+, proton + 2 Reduced ferredoxin + 0.409329 prot_G01313 → 2 Glutamate + 2 Oxidized ferredoxin  (chloroplast)
   Genes: ATJea_5G52320

Subsystem: MetaCyc:ammonia assimilation cycle II